AGORA2 Cronobacter sakazakii 680: Cholesterol metabolism
Organism: Cronobacter sakazakii 680
5 reactions and 8 genes.

- Dimethylallyl diphosphate + Isopentenyl diphosphate => Geranyl diphosphate + Diphosphate in the cytosol. Dimethylallyltranstransferase (EC 2.5.1.1), encoded by CsakCS931_RS09770 and (WP_071602564.1 or BN126_RS17885) and unknown gene and (ispA or BN126_RS00790). Rhea 22411; KEGG R01658; MetaNetX MNXR97512.
- Geranyl diphosphate + Isopentenyl diphosphate => Farnesyl diphosphate + Diphosphate in the cytosol. Geranyltranstransferase (EC 2.5.1.10), encoded by (CsakCS931_RS09770 and (BN126_RS17885 or WP_071602564.1) and unknown gene and (ispA or BN126_RS00790)) or (ispA or BN126_RS00790). Rhea 19364; KEGG R02003; MetaNetX MNXR99634.
- Farnesyl diphosphate + Isopentenyl diphosphate => 2-trans,6-trans,10-trans-geranylgeranyl diphosphate(3-) + Diphosphate in the cytosol. Farnesyltranstransferase (EC 2.5.1.29), encoded by WP_071602564.1 or BN126_RS17885. MetaNetX MNXR55435.
- Farnesyl diphosphate + Isopentenyl diphosphate => Diphosphate + trans,trans,cis-Geranylgeranyl diphosphate in the cytosol. Farnesyltranstransferase (Trans, Trans, Cis-Geranylgeranyl Diphosphate-Generating) (EC 2.5.1.-), encoded by BN126_RS07195. MetaNetX MNXR99666.
- proton + Nicotinamide adenine dinucleotide - reduced + O2 + squalene => (S)-2,3-epoxysqualene + Water + Nicotinamide adenine dinucleotide in the cytosol. Squalene epoxidase (nad[c]), encoded by sodC or sodA. MetaNetX MNXR4898.